Porphyrin and chlorophyll metabolism in Pseudomonas aeruginosa
Subsystem of Pseudomonas_aeruginosa_S86968_SEED_model (liaochen1988/Source_code_for_Pseudomonas_Metabolomics_Paper), a genome-scale metabolic model of Pseudomonas aeruginosa. It holds 30 reactions and 21 genes.
The model file names no subsystems; reactions are grouped by the subsystem or pathway that their identifiers have in BiGG, VMH, KEGG or MetaCyc, so a group may be only a fragment of its pathway.

reaction | equation | compartment | EC | gene rule | PMID
rxn03384_c0: Uroporphyrinogen I carboxy-lyase | 4 H+ + UroporphyrinogenI ⇌ 4 CO2 + CoproporphyrinogenI | cytosol_0 | 4.1.1.37 | fig|287.6631.peg.5959 | -
rxn00029_c0: 5 aminolevulinate hydro lyase adding 5 aminolevulinate and cyclizing porphobilinogen forming | 2 5-Aminolevulinate → 2 H2O + H+ + Porphobilinogen | cytosol_0 | 4.2.1.24 | fig|287.6631.peg.6183 | -
rxn00060_c0: porphobilinogen 4 2 carboxyethyl 3 carboxymethylpyrrol 2 ylmethyltransferase hydrolysing | H2O + 4 Porphobilinogen → 4 NH3 + Hydroxymethylbilane | cytosol_0 | 2.5.1.61, 4.3.1.8 | fig|287.6631.peg.6201 | -
rxn02264_c0: Hydroxymethylbilane hydro-lyase(cyclizing) | Hydroxymethylbilane ⇌ H2O + UroporphyrinogenIII | cytosol_0 | 4.2.1.75 | fig|287.6631.peg.6200 or fig|287.6631.peg.4796 | -
rxn02288_c0: Uroporphyrinogen-III carboxy-lyase | 4 H+ + UroporphyrinogenIII ⇌ 4 CO2 + CoproporphyrinogenIII | cytosol_0 | 4.1.1.37 | fig|287.6631.peg.5959 | -
rxn04704_c0: coproporphyrinogen III S adenosyl L methionine oxidoreductasedecarboxylating | 2 S-Adenosyl-L-methionine + CoproporphyrinogenIII ⇌ 2 CO2 + 2 L-Methionine + ProtoporphyrinogenIX + 2 5'-Deoxyadenosine | cytosol_0 | 1.3.98.3, 1.3.99.22 | fig|287.6631.peg.3887 | -
rxn02303_c0: Coproporphyrinogen:oxygen oxidoreductase(decarboxylating) | O2 + 2 H+ + CoproporphyrinogenIII ⇌ 2 H2O + 2 CO2 + ProtoporphyrinogenIX | cytosol_0 | 1.3.3.3 | fig|287.6631.peg.29 | -
rxn02304_c0: Protoporphyrinogen-IX:oxygen oxidoreductase | 3 O2 + 2 ProtoporphyrinogenIX → 6 H2O + 2 Protoporphyrin | cytosol_0 | 1.3.3.4 | unknown gene | -
rxn00224_c0: protoheme ferro lyase protoporphyrin forming | Protoporphyrin + Fe2+ ⇌ Heme + 2 H+ | cytosol_0 | 4.99.1.1 | fig|287.6631.peg.5532 | -
rxn04385_c0: L-threonine-O-3-phosphate carboxy-lyase | H+ + L-Threonine phosphate → CO2 + (R)-1-Aminopropan-2-yl phosphate | cytosol_0 | 4.1.1.81 | fig|287.6631.peg.4167 | -
rxn04384_c0: adenosylcobyric acid:(R)-1-aminopropan-2-yl phosphate ligase | ATP + (R)-1-Aminopropan-2-yl phosphate + Adenosylcobyric acid ⇌ ADP + Phosphate + H+ + Adenosyl cobinamide phosphate | cytosol_0 | 6.3.1.10 | fig|287.6631.peg.4168 | -
rxn03536_c0: Adenosyl cobinamide kinase | ATP + Adenosyl cobinamide ⇌ ADP + H+ + Adenosyl cobinamide phosphate | cytosol_0 | 2.7.1.156 | fig|287.6631.peg.4165 | -
rxn03537_c0: Adenosyl cobinamide phosphate guanyltransferase | GTP + Adenosyl cobinamide phosphate ⇌ PPi + H+ + Adenosylcobinamide-GDP | cytosol_0 | 2.7.7.62 | fig|287.6631.peg.4165 | -
rxn03538_c0: Adenosylcobalamin 5'-phosphate synthase | alpha-Ribazole + Adenosylcobinamide-GDP ⇌ H+ + GMP + Calomide | cytosol_0 | 2.7.8.26 | fig|287.6631.peg.4162 | -
rxn04413_c0: rxn04413 | GTP + Adenosyl cobinamide ⇌ GDP + H+ + Adenosyl cobinamide phosphate | cytosol_0 | 2.7.1.156 | fig|287.6631.peg.4165 | -
rxn04052_c0: precorrin-8X methylmutase | 2 H+ + Cobalt-precorrin 8 ⇌ Cobyrinate | cytosol_0 | 5.4.1.2, 5.4.99.60 | fig|287.6631.peg.6266 | -
rxn07586_c0: cobalt precorrin 5A acylhydrolase | H2O + Cobalt-precorrin 5 ⇌ Acetaldehyde + Cobalt-precorrin 5B | cytosol_0 | 3.7.1.12 | fig|287.6631.peg.3258 | -
rxn11650_c0: cob(II)yrinic acid-a,c-diamide:FMN oxidoreductase | FMNH2 + 2 Cob(II)yrinate diamide ⇌ FMN + 3 H+ + 2 Cob(I)yrinate diamide | cytosol_0 | 1.16.8.1 | fig|287.6631.peg.4169 | -
rxn03535_c0: ATP:cob(I)yrinic acid-a,c-diamide Cobeta-adenosyltransferase | ATP + H+ + Cob(I)yrinate diamide ⇌ Triphosphate + Adenosyl cobyrinate diamide | cytosol_0 | 2.5.1.17 | fig|287.6631.peg.4171 | -
rxn05029_c0: ATP:cobinamide Cobeta-adenosyltransferase | ATP + H+ + Cobinamide ⇌ Triphosphate + Adenosyl cobinamide | cytosol_0 | 2.5.1.17 | fig|287.6631.peg.4171 | -
rxn05054_c0: adenosylcobyric acid:(R)-1-aminopropan-2-ol ligase (ADP-forming) | ATP + 1-Aminopropan-2-ol + Adenosylcobyric acid ⇌ ADP + Phosphate + H+ + Adenosyl cobinamide | cytosol_0 | 6.3.1.10 | fig|287.6631.peg.4168 | -
rxn03540_c0: adenosylcobyric acid synthase (glutamine-hydrolysing) | 4 H2O + 4 ATP + 4 L-Glutamine + Adenosyl cobyrinate diamide ⇌ 4 ADP + 4 Phosphate + 4 L-Glutamate + 4 H+ + Adenosylcobyric acid | cytosol_0 | 6.3.5.10 | fig|287.6631.peg.4166 | -
rxn06937_c0: L-Glutamate:tRNA(Glu) ligase (AMP-forming) | ATP + L-Glutamate + tRNA-Glu → PPi + AMP + H+ + L-Glutamyl-tRNA-Glu | cytosol_0 | 6.1.1.17, 6.1.1.24 | fig|287.6631.peg.1994 | -
rxn06591_c0: L glutamate semialdehyde NADP oxidoreductaseL glutamyl tRNAGlu forming | NADPH + H+ + L-Glutamyl-tRNA-Glu ⇌ NADP + L-Glutamate1-semialdehyde + tRNA-Glu | cytosol_0 | 1.2.1.70 | fig|287.6631.peg.5543 | -
rxn02897_c0: Nicotinate nucleotide dimethylbenzimidazole phospho D ribosyltransferase | Nicotinate ribonucleotide + Dimethylbenzimidazole ⇌ H+ + Niacin + alpha-Ribazole 5'-phosphate | cytosol_0 | 2.4.2.21 | fig|287.6631.peg.4164 | -
rxn03150_c0: alpha-ribazole 5-phosphate phosphatase | H2O + alpha-Ribazole 5'-phosphate → Phosphate + alpha-Ribazole | cytosol_0 | 3.1.3.73 | fig|287.6631.peg.4163 | -
rxn03512_c0: Precorrin 8X 11,12-methylmutase | 3 H+ + Precorrin 8 ⇌ Hydrogenobyrinate | cytosol_0 | 5.4.1.2, 5.4.99.61 | fig|287.6631.peg.6266 | -
rxn00056_c0: Fe(II):oxygen oxidoreductase | 2 H2O + 4 fe3 → 4 Fe2+ + O2 + 4 H+ | cytosol_0 | 1.16.3.1 | unknown gene | -
rxn02056_c0: S-Adenosyl-L-methionine:uroporphyrin-III C-methyltransferase | Fe2+ + Sirohydrochlorin → Siroheme + 2 H+ | cytosol_0 | 4.99.1.4 | unknown gene | -
rxn02774_c0: S-Adenosyl-L-methionine:uroporphyrin-III C-methyltransferase | Precorrin 2 + NAD → Sirohydrochlorin + 2 H+ + NADH | cytosol_0 | 1.3.1.76 | unknown gene | -

Genes: fig|287.6631.peg.5959, fig|287.6631.peg.4168, fig|287.6631.peg.6201, fig|287.6631.peg.6200, fig|287.6631.peg.4796, fig|287.6631.peg.4171, fig|287.6631.peg.1994, fig|287.6631.peg.6183, fig|287.6631.peg.4167, fig|287.6631.peg.4165, fig|287.6631.peg.4166, fig|287.6631.peg.6266, fig|287.6631.peg.3887, fig|287.6631.peg.3258, fig|287.6631.peg.4169, fig|287.6631.peg.4163, fig|287.6631.peg.29, fig|287.6631.peg.4162, fig|287.6631.peg.4164, fig|287.6631.peg.5543, fig|287.6631.peg.5532